One subsystem of AGORA2 Escherichia coli P0299438 8, a genome-scale metabolic model of Escherichia coli P0299438 8, version 2.01: 14 reactions and 14 genes.

- 5-amino-1-(5-phospho-D-ribosyl)imidazole + Water -> 4-Amino-5-hydroxymethyl-2-methylpyrimidine + glycolaldehyde + 0.5 O2 + hydrogenphosphate in the cytosol. 4-amino-5-hydroxymethyl-2-methylpyrimidine synthetase, encoded by ECP02994388_RS24005. MetaNetX MNXR80464.
- 4-Amino-5-hydroxymethyl-2-methylpyrimidine + ATP -> 4-Amino-2-methyl-5-phosphomethylpyrimidine + ADP + proton in the cytosol. hydroxymethylpyrimidine kinase (ATP) (EC 2.7.1.49), encoded by ECP02994388_RS13200. MetaNetX MNXR2985.
- 4-Amino-2-methyl-5-phosphomethylpyrimidine + ATP -> 2-Methyl-4-amino-5-hydroxymethylpyrimidine diphosphate + ADP in the cytosol. phosphomethylpyrimidine kinase (EC 2.7.4.7), encoded by 1116043.3.2554_18.peg. MetaNetX MNXR69768.
- 2-Methyl-4-amino-5-hydroxymethylpyrimidine diphosphate + 4-Methyl-5-(2-phosphoethyl)-thiazole + proton -> Diphosphate + Thiamin monophosphate in the cytosol. thiamine-phosphate diphosphorylase (EC 2.5.1.3), encoded by ECP02994388_RS24000. MetaNetX MNXR55960.
- Water + Thiamin monophosphate -> hydrogenphosphate + Thiamin in the cytosol. Thiamin Phosphatase (EC 3.1.3.1, 3.1.3.100, 3.1.3.2), no gene assigned. KEGG R02135; MetaNetX MNXR104823.
- ATP + Thiamin -> ADP + proton + Thiamin monophosphate in the cytosol. thiamine kinase (EC 2.7.1.89), encoded by ECP02994388_RS07310.
- ATP + Thiamin monophosphate -> ADP + Thiamine diphosphate in the cytosol. thiamine-phosphate kinase (EC 2.7.4.16), encoded by ECP02994388_RS03400.
- 2-Methyl-4-amino-5-hydroxymethylpyrimidine diphosphate + 4-Methyl-5-[2-(phosphonooxy)ethyl]-1,3-thiazole-2-carboxylate + 2 proton <-> Carbon dioxide + Diphosphate + Thiamin monophosphate in the cytosol. Thiamine-phosphate diphosphorylase, encoded by 1116043.3.4689_5.peg.
- 5-amino-1-(5-phospho-D-ribosyl)imidazole + Water + Nicotinamide adenine dinucleotide -> 4-Amino-2-methyl-5-phosphomethylpyrimidine + 2 Formate + 3 proton + Nicotinamide adenine dinucleotide - reduced in the cytosol. 4-amino-2-methyl-5-phosphomethylpyrimidine synthetase, no gene assigned. MetaNetX MNXR68362.
- 5-amino-1-(5-phospho-D-ribosyl)imidazole + S-Adenosyl-L-methionine -> 4-Amino-2-methyl-5-phosphomethylpyrimidine + carbon monoxide + 5-Deoxyadenosine + Formate + 2 proton + L-methionine in the cytosol. 4-amino-2-methyl-5-phosphomethylpyrimidine synthetase, encoded by 1116043.3.4690_16.peg.
- 4-Methyl-5-(2-hydroxyethyl)-thiazole + ATP -> 4-Methyl-5-(2-phosphoethyl)-thiazole + ADP + proton in the cytosol. hydroxyethylthiazole kinase (EC 2.7.1.50), encoded by ECP02994388_RS13205. MetaNetX MNXR2946.
- Adenylyl-[ThiS protein] + S-sulfanylcysteine-[IscS protein] + Nicotinamide adenine dinucleotide phosphate - reduced <-> AMP + HS-[IscS protein] + Nicotinamide adenine dinucleotide phosphate + Thiocarboxy-[ThiS protein] in the cytosol. tRNA uracil 4-sulfurtransferase, encoded by 1116043.3.648_21.peg.
- 1-deoxy-D-xylulose 5-phosphate + Iminoglycine + Thiocarboxy-[ThiS protein] <-> 2-[(2R,5Z)-2-Carboxy-4-methylthiazol-5(2H)-ylidene]ethyl phosphate + 2 Water + proton + [ThiS protein] in the cytosol. Thiazole synthase, encoded by 1116043.3.4686.peg.
- ATP + L-cysteine + 1-deoxy-D-xylulose 5-phosphate + L-tyrosine -> 4-Hydroxy-benzyl alcohol + 4-Methyl-5-(2-phosphoethyl)-thiazole + L-alanine + AMP + Carbon dioxide + Water + proton + Diphosphate in the cytosol. thiazole phosphate synthesis, encoded by unknown gene and ECP02994388_RS23990 and unknown gene and ECP02994388_RS23985 and unknown gene and ECP02994388_RS23995. MetaNetX MNXR69971.

Subsystem: Thiamine metabolism